Arginine and proline metabolism in Clostridium perfringens (metagenomic species pangenome msp_0792)
Subsystem of Gut microbiome atlas model msp_0792, a genome-scale metabolic model of Clostridium perfringens (metagenomic species pangenome msp_0792). It holds 26 reactions.
The model file names no subsystems; reactions are grouped by the subsystem or pathway that their identifiers have in BiGG, VMH, KEGG or MetaCyc, so a group may be only a fragment of its pathway.

1. L-Arginine iminohydrolase, EC 3.5.3.6
   H2O + L-Arginine => NH3 + Citrulline  (cytosol)

2. L-Arginine carboxy-lyase, EC 4.1.1.19
   L-Arginine + H+ => CO2 + Agmatine  (cytosol)

3. Agmatine amidinohydrolase, EC 3.5.3.11
   H2O + Agmatine => Urea + Putrescine  (cytosol)

4. N2-Acetyl-L-ornithine amidohydrolase, EC 3.5.1.14, 3.5.1.16
   H2O + N-Acetylornithine => Acetate + Ornithine  (cytosol)

5. L-Ornithine carboxy-lyase, EC 4.1.1.17
   Ornithine + H+ => CO2 + Putrescine  (cytosol)

6. Carbamoyl-phosphate:L-ornithine carbamoyltransferase, EC 2.1.3.3
   Ornithine + Carbamoylphosphate => Phosphate + 2 H+ + Citrulline  (cytosol)

7. N2-Acetyl-L-ornithine:L-glutamate N-acetyltransferase, EC 2.3.1.35
   L-Glutamate + N-Acetylornithine <=> Ornithine + N-Acetyl-L-glutamate  (cytosol)

8. ATP:N-acetyl-L-glutamate 5-phosphotransferase, EC 2.7.2.8
   ATP + H+ + N-Acetyl-L-glutamate <=> ADP + n-acetylglutamyl-phosphate  (cytosol)

9. N-Acetyl-L-glutamate-5-semialdehyde:NADP+ 5-oxidoreductase, EC 1.2.1.38
   NADP + Phosphate + 2-Acetamido-5-oxopentanoate <=> NADPH + n-acetylglutamyl-phosphate  (cytosol)

10. L-Proline:NAD+ 5-oxidoreductase, EC 1.5.1.2
   NAD + L-Proline <=> NADH + H+ + 1-Pyrroline-5-carboxylate  (cytosol)

11. L-Proline:NADP+ 5-oxidoreductase, EC 1.5.1.2
   NADP + L-Proline <=> NADPH + H+ + 1-Pyrroline-5-carboxylate  (cytosol)

12. L-Proline racemase, EC 5.1.1.4
   L-Proline <=> D-Proline  (cytosol)

13. Creatinine amidohydrolase, EC 3.5.2.10
   H2O + Creatinine => Creatine  (cytosol)

14. 4-Aminobutyraldehyde:NAD+ oxidoreductase, EC 1.2.1.3
   H2O + NADP + 4-Aminobutanal => NADPH + 2 H+ + GABA  (cytosol)

15. N2-Acetyl-L-ornithine:2-oxoglutarate aminotransferase, EC 2.6.1.11
   2-Oxoglutarate + N-Acetylornithine <=> L-Glutamate + 2-Acetamido-5-oxopentanoate  (cytosol)

16. ATP:L-glutamate 5-phosphotransferase, EC 2.7.2.11
   ATP + L-Glutamate + H+ <=> ADP + L-Glutamyl 5-phosphate  (cytosol)

17. L-Glutamate-5-semialdehyde:NADP+ 5-oxidoreductase (phosphorylationg), EC 1.2.1.41
   NADP + Phosphate + L-Glutamate5-semialdehyde <=> NADPH + L-Glutamyl 5-phosphate  (cytosol)

18. Acetyl-CoA:L-glutamate N-acetyltransferase, EC 2.3.1.1
   Acetyl-CoA + L-Glutamate => CoA + H+ + N-Acetyl-L-glutamate  (cytosol)

19. 4-aminobutanal:NAD+ 1-oxidoreductase, EC 1.2.1.19, 1.2.1.3
   H2O + NAD + 4-Aminobutanal => NADH + 2 H+ + GABA  (cytosol)

20. Creatinine iminohydrolase, EC 3.5.4.21
   H2O + H+ + Creatinine => NH3 + N-Methylhydantoin  (cytosol)

21. trans-4-Hydroxy-L-proline:NAD+ 5-oxidoreductase, EC 1.5.1.2, 1.5.1.12
   NAD + trans-4-Hydroxy-L-proline <=> NADH + H+ + 3-Hydroxy-L-1-pyrroline-5-carboxylate  (cytosol)

22. trans-4-Hydroxy-L-proline:NADP+ 5-oxidoreductase, EC 1.5.1.2, 1.5.1.12
   NADP + trans-4-Hydroxy-L-proline <=> NADPH + H+ + 3-Hydroxy-L-1-pyrroline-5-carboxylate  (cytosol)

23. N-Acetylputrescine:oxygen, EC 1.4.3.4
   H2O + O2 + N-Acetylputrescine => NH3 + H2O2 + N4-Acetylaminobutanal  (cytosol)

24. N4-Acetylaminobutanal:NAD+ oxidoreductase, EC 1.2.1.3
   H2O + NAD + N4-Acetylaminobutanal => NADH + 2 H+ + 4-Acetamidobutanoate  (cytosol)

25. trans-L-3-Hydroxyproline hydro-lyase, EC 4.2.1.77
   trans-L-3-Hydroxyproline => H2O + 1-Pyrroline-2-carboxylate  (cytosol)

26. rxn05124, EC 1.4.3.-
   H2O + O2 + gamma-L-Glutamylputrescine => NH3 + H2O2 + gamma-glutamyl-gamma-butyraldehyde  (cytosol)